Cardiolipin Biosynthesis CL(a-13:0/14:0/i-24:0/a-25:0) (SMP0230886)

Organism: Homo sapiens
Category: Metabolite Pathway / Metabolic

Summary
Cardiolipin (CL) is an important component of the inner mitochondrial membrane where it constitutes about 20% of the total lipid composition. It is essential for the optimal function of numerous enzymes that are involved in mitochondrial energy metabolism (Wikipedia). Cardiolipin biosynthesis occurs mainly in the mitochondria, but there also exists an alternative synthesis route for CDP-diacylglycerol that takes place in the endoplasmic reticulum. This second route may supplement this pathway. All membrane-localized enzymes are coloured dark green in the image. First, dihydroxyacetone phosphate (or glycerone phosphate) from glycolysis is used by the cytosolic enzyme glycerol-3-phosphate dehydrogenase [NAD(+)] to synthesize sn-glycerol 3-phosphate. Second, the mitochondrial outer membrane enzyme glycerol-3-phosphate acyltransferase esterifies an acyl-group to the sn-1 position of sn-glycerol 3-phosphate to form 1-acyl-sn-glycerol 3-phosphate (lysophosphatidic acid or LPA). Third, the enzyme 1-acyl-sn-glycerol-3-phosphate acyltransferase converts LPA into phosphatidic acid (PA or 1,2-diacyl-sn-glycerol 3-phosphate) by esterifying an acyl-group to the sn-2 position of the glycerol backbone. PA is then transferred to the inner mitochondrial membrane to continue cardiolipin synthesis. Fourth, magnesium-dependent phosphatidate cytidylyltransferase catalyzes the conversion of PA into CDP-diacylglycerol. Fifth, CDP-diacylglycerol--glycerol-3-phosphate 3-phosphatidyltransferase synthesizes phosphatidylglycerophosphate (PGP). Sixth, phosphatidylglycerophosphatase and protein-tyrosine phosphatase dephosphorylates PGP to form phosphatidylglycerol (PG). Last, cardiolipin synthase catalyzes the synthesis of cardiolipin by transferring a phosphatidyl group from a second CDP-diacylglycerol to PG. It requires a divalent metal cation cofactor.

Proteins
Glycerol-3-phosphate dehydrogenase [NAD(+)], cytoplasmic (GPD1, P21695); 1-Acyl-sn-glycerol-3-phosphate acyltransferase epsilon (AGPAT5, Q9NUQ2); Phosphatidate cytidylyltransferase 2 (CDS2, O95674); CDP-diacylglycerol--glycerol-3-phosphate 3-phosphatidyltransferase, mitochondrial (PGS1, Q32NB8); Phosphatidylglycerophosphatase and protein-tyrosine phosphatase 1 (PTPMT1, Q8WUK0); Cardiolipin synthase (CRLS1, Q9UJA2); Glycerol-3-phosphate acyltransferase

Genes in the diagram
GPAM

Metabolites
Anteisotridecanoyl-CoA; CDP-DG(i-24:0/a-25:0); Coenzyme A; Cytidine monophosphate; Cytidine triphosphate; Dihydroxyacetone phosphate; Glycerol 3-phosphate; Hydrogen Ion; LysoPA(a-13:0/0:0); NAD; NADH; PG(16:0/16:0); Phosphate; Pyrophosphate; Tetradecanoyl-CoA ; Water

Reactions among these elements
1. Dihydroxyacetone phosphate + NADH => Glycerol 3-phosphate + NAD; catalyst: Glycerol-3-phosphate dehydrogenase [NAD(+)], cytoplasmic (GPD1)
2. Anteisotridecanoyl-CoA + Glycerol 3-phosphate => Coenzyme A + LysoPA(a-13:0/0:0); catalyst: Glycerol-3-phosphate acyltransferase (GPAM)

References
PMID 16678169, PMID 21173190, PMID 22409430, PMID 18238778, PMID 16460752, PMID 24549054, PMID 7772607, PMID 14702039, PMID 17974005